A KEGG organism pathway
Organism: Tremella mesenterica (Eukaryotes > Fungi > Basidiomycetes > Tremellomycetes) (part 1 of 8)
Projected from a reference pathway through KEGG orthologs, so not all of it need apply to this organism.

## Reaction sequence 1
1. Acetyl-[acyl-carrier protein] + Malonyl-[acyl-carrier protein] <=> Acetoacetyl-[acp]. Acetyl-[acyl-carrier protein] + Malonyl-[acyl-carrier protein] <=> Acetoacetyl-[acp] + CO2 + Acyl-carrier protein (R04355, EC 2.3.1.86). Catalysed by fatty acid synthase subunit alpha, fungi type: TREMEDRAFT_40511, TREMEDRAFT_45355.
2. Acetoacetyl-[acp] <=> (3R)-3-Hydroxybutanoyl-[acyl-carrier protein]. (3R)-3-Hydroxybutanoyl-[acyl-carrier protein] + NADP+ <=> Acetoacetyl-[acp] + NADPH + H+ (R04533, EC 2.3.1.86). Catalysed by fatty acid synthase subunit alpha, fungi type: TREMEDRAFT_40511, TREMEDRAFT_45355.
3. (3R)-3-Hydroxybutanoyl-[acyl-carrier protein] <=> But-2-enoyl-[acyl-carrier protein]. (3R)-3-Hydroxybutanoyl-[acyl-carrier protein] <=> But-2-enoyl-[acyl-carrier protein] + H2O (R04428, EC 2.3.1.86). Catalysed by fatty acid synthase subunit beta, fungi type: TREMEDRAFT_40511.
4. But-2-enoyl-[acyl-carrier protein] <=> Butyryl-[acp]. Butyryl-[acp] + NADP+ <=> But-2-enoyl-[acyl-carrier protein] + NADPH + H+ (R04430, EC 2.3.1.86). Catalysed by fatty acid synthase subunit beta, fungi type: TREMEDRAFT_40511.
5. Butyryl-[acp] + Malonyl-[acyl-carrier protein] <=> 3-Oxohexanoyl-[acp]. Butyryl-[acp] + Malonyl-[acyl-carrier protein] <=> 3-Oxohexanoyl-[acp] + CO2 + Acyl-carrier protein (R04952, EC 2.3.1.86). Catalysed by fatty acid synthase subunit alpha, fungi type: TREMEDRAFT_40511, TREMEDRAFT_45355.
6. 3-Oxohexanoyl-[acp] <=> (3R)-3-Hydroxyhexanoyl-[acyl-carrier protein]. (3R)-3-Hydroxyhexanoyl-[acyl-carrier protein] + NADP+ <=> 3-Oxohexanoyl-[acp] + NADPH + H+ (R04953, EC 2.3.1.86). Catalysed by fatty acid synthase subunit alpha, fungi type: TREMEDRAFT_40511, TREMEDRAFT_45355.
7. (3R)-3-Hydroxyhexanoyl-[acyl-carrier protein] <=> trans-Hex-2-enoyl-[acp]. (3R)-3-Hydroxyhexanoyl-[acyl-carrier protein] <=> trans-Hex-2-enoyl-[acp] + H2O (R04954, EC 2.3.1.86). Catalysed by fatty acid synthase subunit beta, fungi type: TREMEDRAFT_40511.
8. trans-Hex-2-enoyl-[acp] <=> Hexanoyl-[acp]. Hexanoyl-[acp] + NADP+ <=> trans-Hex-2-enoyl-[acp] + NADPH + H+ (R04956, EC 2.3.1.86). Catalysed by fatty acid synthase subunit beta, fungi type: TREMEDRAFT_40511.
9. Hexanoyl-[acp] + Malonyl-[acyl-carrier protein] <=> 3-Oxooctanoyl-[acp]. Hexanoyl-[acp] + Malonyl-[acyl-carrier protein] <=> 3-Oxooctanoyl-[acp] + CO2 + Acyl-carrier protein (R04957, EC 2.3.1.86). Catalysed by fatty acid synthase subunit alpha, fungi type: TREMEDRAFT_40511, TREMEDRAFT_45355.
10. 3-Oxooctanoyl-[acp] <=> (3R)-3-Hydroxyoctanoyl-[acyl-carrier protein]. (3R)-3-Hydroxyoctanoyl-[acyl-carrier protein] + NADP+ <=> 3-Oxooctanoyl-[acp] + NADPH + H+ (R04536, EC 2.3.1.86). Catalysed by fatty acid synthase subunit alpha, fungi type: TREMEDRAFT_40511, TREMEDRAFT_45355.
11. (3R)-3-Hydroxyoctanoyl-[acyl-carrier protein] <=> trans-Oct-2-enoyl-[acp]. (3R)-3-Hydroxyoctanoyl-[acyl-carrier protein] <=> trans-Oct-2-enoyl-[acp] + H2O (R04537, EC 2.3.1.86). Catalysed by fatty acid synthase subunit beta, fungi type: TREMEDRAFT_40511.
12. trans-Oct-2-enoyl-[acp] <=> Octanoyl-[acp]. Octanoyl-[acp] + NADP+ <=> trans-Oct-2-enoyl-[acp] + NADPH + H+ (R04959, EC 2.3.1.86). Catalysed by fatty acid synthase subunit beta, fungi type: TREMEDRAFT_40511.
13. Octanoyl-[acp] + Malonyl-[acyl-carrier protein] <=> 3-Oxodecanoyl-[acp]. Octanoyl-[acp] + Malonyl-[acyl-carrier protein] <=> 3-Oxodecanoyl-[acp] + CO2 + Acyl-carrier protein (R04960, EC 2.3.1.86). Catalysed by fatty acid synthase subunit alpha, fungi type: TREMEDRAFT_40511, TREMEDRAFT_45355.
14. 3-Oxodecanoyl-[acp] <=> (3R)-3-Hydroxydecanoyl-[acyl-carrier protein]. (3R)-3-Hydroxydecanoyl-[acyl-carrier protein] + NADP+ <=> 3-Oxodecanoyl-[acp] + NADPH (R04534, EC 2.3.1.86). Catalysed by fatty acid synthase subunit alpha, fungi type: TREMEDRAFT_40511, TREMEDRAFT_45355.
15. (3R)-3-Hydroxydecanoyl-[acyl-carrier protein] <=> trans-Dec-2-enoyl-[acp]. (3R)-3-Hydroxydecanoyl-[acyl-carrier protein] <=> trans-Dec-2-enoyl-[acp] + H2O (R04535, EC 2.3.1.86). Catalysed by fatty acid synthase subunit beta, fungi type: TREMEDRAFT_40511.
16. trans-Dec-2-enoyl-[acp] <=> Decanoyl-[acp]. Decanoyl-[acp] + NADP+ <=> trans-Dec-2-enoyl-[acp] + NADPH + H+ (R04962, EC 2.3.1.86). Catalysed by fatty acid synthase subunit beta, fungi type: TREMEDRAFT_40511.
17. Decanoyl-[acp] + Malonyl-[acyl-carrier protein] <=> 3-Oxododecanoyl-[acp]. Decanoyl-[acp] + Malonyl-[acyl-carrier protein] <=> 3-Oxododecanoyl-[acp] + CO2 + Acyl-carrier protein (R04963, EC 2.3.1.86). Catalysed by fatty acid synthase subunit alpha, fungi type: TREMEDRAFT_40511, TREMEDRAFT_45355.
18. 3-Oxododecanoyl-[acp] <=> (3R)-3-Hydroxydodecanoyl-[acyl-carrier protein]. (3R)-3-Hydroxydodecanoyl-[acyl-carrier protein] + NADP+ <=> 3-Oxododecanoyl-[acp] + NADPH + H+ (R04964, EC 2.3.1.86). Catalysed by fatty acid synthase subunit alpha, fungi type: TREMEDRAFT_40511, TREMEDRAFT_45355.
19. (3R)-3-Hydroxydodecanoyl-[acyl-carrier protein] <=> trans-Dodec-2-enoyl-[acp]. (3R)-3-Hydroxydodecanoyl-[acyl-carrier protein] <=> trans-Dodec-2-enoyl-[acp] + H2O (R04965, EC 2.3.1.86). Catalysed by fatty acid synthase subunit beta, fungi type: TREMEDRAFT_40511.
20. trans-Dodec-2-enoyl-[acp] <=> Dodecanoyl-[acyl-carrier protein]. Dodecanoyl-[acyl-carrier protein] + NADP+ <=> trans-Dodec-2-enoyl-[acp] + NADPH + H+ (R04725, EC 2.3.1.86). Catalysed by fatty acid synthase subunit beta, fungi type: TREMEDRAFT_40511.
21. Dodecanoyl-[acyl-carrier protein] + Malonyl-[acyl-carrier protein] <=> 3-Oxotetradecanoyl-[acp]. Dodecanoyl-[acyl-carrier protein] + Malonyl-[acyl-carrier protein] <=> 3-Oxotetradecanoyl-[acp] + CO2 + Acyl-carrier protein (R04726, EC 2.3.1.86). Catalysed by fatty acid synthase subunit alpha, fungi type: TREMEDRAFT_40511, TREMEDRAFT_45355.
22. 3-Oxotetradecanoyl-[acp] <=> (3R)-3-Hydroxytetradecanoyl-[acyl-carrier protein]. (3R)-3-Hydroxytetradecanoyl-[acyl-carrier protein] + NADP+ <=> 3-Oxotetradecanoyl-[acp] + NADPH + H+ (R04566, EC 2.3.1.86). Catalysed by fatty acid synthase subunit alpha, fungi type: TREMEDRAFT_40511, TREMEDRAFT_45355.
23. (3R)-3-Hydroxytetradecanoyl-[acyl-carrier protein] <=> trans-Tetradec-2-enoyl-[acp]. (3R)-3-Hydroxytetradecanoyl-[acyl-carrier protein] <=> trans-Tetradec-2-enoyl-[acp] + H2O (R04568, EC 2.3.1.86). Catalysed by fatty acid synthase subunit beta, fungi type: TREMEDRAFT_40511.
24. trans-Tetradec-2-enoyl-[acp] <=> Tetradecanoyl-[acp]. Tetradecanoyl-[acp] + NADP+ <=> trans-Tetradec-2-enoyl-[acp] + NADPH + H+ (R04967, EC 2.3.1.86). Catalysed by fatty acid synthase subunit beta, fungi type: TREMEDRAFT_40511.
25. Tetradecanoyl-[acp] + Malonyl-[acyl-carrier protein] <=> 3-Oxohexadecanoyl-[acp]. Tetradecanoyl-[acp] + Malonyl-[acyl-carrier protein] <=> 3-Oxohexadecanoyl-[acp] + CO2 + Acyl-carrier protein (R04968, EC 2.3.1.86). Catalysed by fatty acid synthase subunit alpha, fungi type: TREMEDRAFT_40511, TREMEDRAFT_45355.
26. 3-Oxohexadecanoyl-[acp] <=> (3R)-3-Hydroxypalmitoyl-[acyl-carrier protein]. (3R)-3-Hydroxypalmitoyl-[acyl-carrier protein] + NADP+ <=> 3-Oxohexadecanoyl-[acp] + NADPH + H+ (R04543, EC 2.3.1.86). Catalysed by fatty acid synthase subunit alpha, fungi type: TREMEDRAFT_40511, TREMEDRAFT_45355.
27. (3R)-3-Hydroxypalmitoyl-[acyl-carrier protein] <=> trans-Hexadec-2-enoyl-[acp]. (3R)-3-Hydroxypalmitoyl-[acyl-carrier protein] <=> trans-Hexadec-2-enoyl-[acp] + H2O (R04544, EC 2.3.1.86). Catalysed by fatty acid synthase subunit beta, fungi type: TREMEDRAFT_40511.
28. trans-Hexadec-2-enoyl-[acp] <=> Hexadecanoyl-[acp]. Hexadecanoyl-[acp] + NADP+ <=> trans-Hexadec-2-enoyl-[acp] + NADPH + H+ (R04970, EC 2.3.1.86). Catalysed by fatty acid synthase subunit beta, fungi type: TREMEDRAFT_40511.

## Reaction sequence 2
1. Palmitoyl-CoA <=> trans-Hexadec-2-enoyl-CoA. Palmitoyl-CoA + FAD <=> trans-Hexadec-2-enoyl-CoA + FADH2 (R01279, EC 1.3.3.6, 1.3.8.7). Catalysed by acyl-CoA oxidase: TREMEDRAFT_70504; acyl-CoA dehydrogenase: TREMEDRAFT_69476, TREMEDRAFT_73221.
2. trans-Hexadec-2-enoyl-CoA <=> (S)-3-Hydroxyhexadecanoyl-CoA. (S)-3-Hydroxyhexadecanoyl-CoA <=> trans-Hexadec-2-enoyl-CoA + H2O (R04738, EC 4.2.1.17). Catalysed by enoyl-CoA hydratase: TREMEDRAFT_70383.
3. (S)-3-Hydroxyhexadecanoyl-CoA <=> 3-Oxopalmitoyl-CoA. (S)-3-Hydroxyhexadecanoyl-CoA + NAD+ <=> 3-Oxopalmitoyl-CoA + NADH + H+ (R04737, EC 1.1.1.35). Catalysed by 3-hydroxyacyl-CoA dehydrogenase: TREMEDRAFT_24464.
4. 3-Oxopalmitoyl-CoA <=> Tetradecanoyl-CoA + Acetyl-CoA. Tetradecanoyl-CoA + Acetyl-CoA <=> CoA + 3-Oxopalmitoyl-CoA (R03991, EC 2.3.1.16). Catalysed by acetyl-CoA acyltransferase 2: TREMEDRAFT_24275; acetyl-CoA acyltransferase 1: TREMEDRAFT_24802.
5. Tetradecanoyl-CoA <=> trans-Tetradec-2-enoyl-CoA. Tetradecanoyl-CoA + FAD <=> trans-Tetradec-2-enoyl-CoA + FADH2 (R03990, EC 1.3.3.6, 1.3.8.7). Catalysed by acyl-CoA oxidase: TREMEDRAFT_70504; acyl-CoA dehydrogenase: TREMEDRAFT_69476, TREMEDRAFT_73221.
6. trans-Tetradec-2-enoyl-CoA <=> (S)-3-Hydroxytetradecanoyl-CoA. (S)-3-Hydroxytetradecanoyl-CoA <=> trans-Tetradec-2-enoyl-CoA + H2O (R04740, EC 4.2.1.17). Catalysed by enoyl-CoA hydratase: TREMEDRAFT_70383.
7. (S)-3-Hydroxytetradecanoyl-CoA <=> 3-Oxotetradecanoyl-CoA. (S)-3-Hydroxytetradecanoyl-CoA + NAD+ <=> 3-Oxotetradecanoyl-CoA + NADH (R04739, EC 1.1.1.35). Catalysed by 3-hydroxyacyl-CoA dehydrogenase: TREMEDRAFT_24464.
8. 3-Oxotetradecanoyl-CoA <=> Lauroyl-CoA + Acetyl-CoA. Lauroyl-CoA + Acetyl-CoA <=> CoA + 3-Oxotetradecanoyl-CoA (R03858, EC 2.3.1.16). Catalysed by acetyl-CoA acyltransferase 2: TREMEDRAFT_24275; acetyl-CoA acyltransferase 1: TREMEDRAFT_24802.
9. Lauroyl-CoA <=> 2-trans-Dodecenoyl-CoA. Lauroyl-CoA + FAD <=> 2-trans-Dodecenoyl-CoA + FADH2 (R03857, EC 1.3.3.6, 1.3.8.7). Catalysed by acyl-CoA oxidase: TREMEDRAFT_70504; acyl-CoA dehydrogenase: TREMEDRAFT_69476, TREMEDRAFT_73221.
10. 2-trans-Dodecenoyl-CoA <=> (S)-3-Hydroxydodecanoyl-CoA. (S)-3-Hydroxydodecanoyl-CoA <=> 2-trans-Dodecenoyl-CoA + H2O (R04170, EC 4.2.1.17). Catalysed by enoyl-CoA hydratase: TREMEDRAFT_70383.
11. (S)-3-Hydroxydodecanoyl-CoA <=> 3-Oxododecanoyl-CoA. (S)-3-Hydroxydodecanoyl-CoA + NAD+ <=> 3-Oxododecanoyl-CoA + NADH + H+ (R04741, EC 1.1.1.35). Catalysed by 3-hydroxyacyl-CoA dehydrogenase: TREMEDRAFT_24464.
12. 3-Oxododecanoyl-CoA <=> Decanoyl-CoA + Acetyl-CoA. Decanoyl-CoA + Acetyl-CoA <=> CoA + 3-Oxododecanoyl-CoA (R04742, EC 2.3.1.16). Catalysed by acetyl-CoA acyltransferase 2: TREMEDRAFT_24275; acetyl-CoA acyltransferase 1: TREMEDRAFT_24802.
13. Decanoyl-CoA <=> trans-Dec-2-enoyl-CoA. Decanoyl-CoA + FAD <=> trans-Dec-2-enoyl-CoA + FADH2 (R04754, EC 1.3.3.6, 1.3.8.7). Catalysed by acyl-CoA oxidase: TREMEDRAFT_70504; acyl-CoA dehydrogenase: TREMEDRAFT_69476, TREMEDRAFT_73221.
14. trans-Dec-2-enoyl-CoA <=> (S)-Hydroxydecanoyl-CoA. (S)-Hydroxydecanoyl-CoA <=> trans-Dec-2-enoyl-CoA + H2O (R04744, EC 4.2.1.17). Catalysed by enoyl-CoA hydratase: TREMEDRAFT_70383.
15. (S)-Hydroxydecanoyl-CoA <=> 3-Oxodecanoyl-CoA. (S)-Hydroxydecanoyl-CoA + NAD+ <=> 3-Oxodecanoyl-CoA + NADH + H+ (R04743, EC 1.1.1.35). Catalysed by 3-hydroxyacyl-CoA dehydrogenase: TREMEDRAFT_24464.
16. 3-Oxodecanoyl-CoA <=> Octanoyl-CoA + Acetyl-CoA. Octanoyl-CoA + Acetyl-CoA <=> CoA + 3-Oxodecanoyl-CoA (R03778, EC 2.3.1.16). Catalysed by acetyl-CoA acyltransferase 2: TREMEDRAFT_24275; acetyl-CoA acyltransferase 1: TREMEDRAFT_24802.
17. Octanoyl-CoA <=> trans-Oct-2-enoyl-CoA. Octanoyl-CoA + FAD <=> trans-Oct-2-enoyl-CoA + FADH2 (R03777, EC 1.3.3.6, 1.3.8.7). Catalysed by acyl-CoA oxidase: TREMEDRAFT_70504; acyl-CoA dehydrogenase: TREMEDRAFT_69476, TREMEDRAFT_73221.
18. trans-Oct-2-enoyl-CoA <=> (S)-3-Hydroxyoctanoyl-CoA. (S)-3-Hydroxyoctanoyl-CoA <=> trans-Oct-2-enoyl-CoA + H2O (R04746, EC 4.2.1.17). Catalysed by enoyl-CoA hydratase: TREMEDRAFT_70383.
19. (S)-3-Hydroxyoctanoyl-CoA <=> 3-Oxooctanoyl-CoA. (S)-3-Hydroxyoctanoyl-CoA + NAD+ <=> 3-Oxooctanoyl-CoA + NADH + H+ (R04745, EC 1.1.1.35). Catalysed by 3-hydroxyacyl-CoA dehydrogenase: TREMEDRAFT_24464.
20. 3-Oxooctanoyl-CoA <=> Hexanoyl-CoA + Acetyl-CoA. Hexanoyl-CoA + Acetyl-CoA <=> CoA + 3-Oxooctanoyl-CoA (R04747, EC 2.3.1.16). Catalysed by acetyl-CoA acyltransferase 2: TREMEDRAFT_24275; acetyl-CoA acyltransferase 1: TREMEDRAFT_24802.
21. Hexanoyl-CoA <=> trans-Hex-2-enoyl-CoA. Hexanoyl-CoA + FAD <=> trans-Hex-2-enoyl-CoA + FADH2 (R04751, EC 1.3.3.6, 1.3.8.5, 1.3.8.7). Catalysed by acyl-CoA oxidase: TREMEDRAFT_70504; acyl-CoA dehydrogenase: TREMEDRAFT_69476, TREMEDRAFT_73221; short-chain 2-methylacyl-CoA dehydrogenase: TREMEDRAFT_64236.
22. trans-Hex-2-enoyl-CoA <=> (S)-Hydroxyhexanoyl-CoA. (S)-Hydroxyhexanoyl-CoA <=> trans-Hex-2-enoyl-CoA + H2O (R04749, EC 4.2.1.17). Catalysed by enoyl-CoA hydratase: TREMEDRAFT_70383.
23. (S)-Hydroxyhexanoyl-CoA <=> 3-Oxohexanoyl-CoA. (S)-Hydroxyhexanoyl-CoA + NAD+ <=> 3-Oxohexanoyl-CoA + NADH + H+ (R04748, EC 1.1.1.35). Catalysed by 3-hydroxyacyl-CoA dehydrogenase: TREMEDRAFT_24464.
24. 3-Oxohexanoyl-CoA <=> Butanoyl-CoA + Acetyl-CoA. Acetyl-CoA + Butanoyl-CoA <=> CoA + 3-Oxohexanoyl-CoA (R01177, EC 2.3.1.16, 2.3.1.9). Catalysed by acetyl-CoA C-acetyltransferase: TREMEDRAFT_56063; acetyl-CoA acyltransferase 2: TREMEDRAFT_24275; acetyl-CoA acyltransferase 1: TREMEDRAFT_24802.
25. Butanoyl-CoA <=> Crotonoyl-CoA. Butanoyl-CoA + FAD <=> FADH2 + Crotonoyl-CoA (R01175, EC 1.3.3.6, 1.3.8.7). Catalysed by acyl-CoA oxidase: TREMEDRAFT_70504; acyl-CoA dehydrogenase: TREMEDRAFT_69476, TREMEDRAFT_73221; short-chain 2-methylacyl-CoA dehydrogenase: TREMEDRAFT_64236.
26. Crotonoyl-CoA <=> (S)-3-Hydroxybutanoyl-CoA. (S)-3-Hydroxybutanoyl-CoA <=> Crotonoyl-CoA + H2O (R03026, EC 4.2.1.17). Catalysed by enoyl-CoA hydratase: TREMEDRAFT_70383.
27. (S)-3-Hydroxybutanoyl-CoA <=> Acetoacetyl-CoA. (S)-3-Hydroxybutanoyl-CoA + NAD+ <=> Acetoacetyl-CoA + NADH + H+ (R01975, EC 1.1.1.35). Catalysed by 3-hydroxyacyl-CoA dehydrogenase: TREMEDRAFT_24464.
28. Acetoacetyl-CoA <=> Acetyl-CoA. 2 Acetyl-CoA <=> CoA + Acetoacetyl-CoA (R00238, EC 2.3.1.16, 2.3.1.9). Catalysed by acetyl-CoA C-acetyltransferase: TREMEDRAFT_56063; acetyl-CoA acyltransferase 2: TREMEDRAFT_24275; acetyl-CoA acyltransferase 1: TREMEDRAFT_24802.

## Reaction sequence 3
1. trans,trans-Farnesyl diphosphate <=> Presqualene diphosphate. 2 trans,trans-Farnesyl diphosphate <=> Diphosphate + Presqualene diphosphate (R00702, EC 2.5.1.21). Catalysed by farnesyl-diphosphate farnesyltransferase: TREMEDRAFT_67037.
2. Presqualene diphosphate <=> Squalene. Presqualene diphosphate + NADPH + H+ <=> Diphosphate + Squalene + NADP+ (R02872, EC 2.5.1.21). Catalysed by farnesyl-diphosphate farnesyltransferase: TREMEDRAFT_67037.
3. Squalene <=> (S)-2,3-Epoxysqualene. Squalene + Oxygen + [Reduced NADPH---hemoprotein reductase] <=> (S)-2,3-Epoxysqualene + [Oxidized NADPH---hemoprotein reductase] + H2O (R02874, EC 1.14.14.17). Catalysed by squalene monooxygenase: TREMEDRAFT_42427.
4. (S)-2,3-Epoxysqualene <=> Lanosterol (R03199, EC 5.4.99.7). Catalysed by lanosterol synthase: TREMEDRAFT_26919.
5. Lanosterol <=> 4,4-Dimethyl-5alpha-cholesta-8,14,24-trien-3beta-ol. Lanosterol + 3 [Reduced NADPH---hemoprotein reductase] + 3 Oxygen <=> 4,4-Dimethyl-5alpha-cholesta-8,14,24-trien-3beta-ol + Formate + 3 [Oxidized NADPH---hemoprotein reductase] + 4 H2O (R05640, EC 1.14.14.154). Catalysed by sterol 14alpha-demethylase: TREMEDRAFT_38441.
6. 4,4-Dimethyl-5alpha-cholesta-8,14,24-trien-3beta-ol <=> 14-Demethyllanosterol. 14-Demethyllanosterol + NADP+ <=> 4,4-Dimethyl-5alpha-cholesta-8,14,24-trien-3beta-ol + NADPH + H+ (R05639, EC 1.3.1.70). Catalysed by Delta14-sterol reductase: TREMEDRAFT_41207.
7. 14-Demethyllanosterol <=> 4alpha-Methylzymosterol-4-carboxylate. 14-Demethyllanosterol + 6 Ferrocytochrome b5 + 3 Oxygen + 6 H+ <=> 4alpha-Methylzymosterol-4-carboxylate + 6 Ferricytochrome b5 + 4 H2O (R07509, EC 1.14.18.9). Catalysed by methylsterol monooxygenase: TREMEDRAFT_41991.
8. 4alpha-Methylzymosterol-4-carboxylate <=> 3-Keto-4-methylzymosterol. 4alpha-Methylzymosterol-4-carboxylate + NADP+ <=> 3-Keto-4-methylzymosterol + NADPH + H+ + CO2 (R07494, EC 1.1.1.170). Catalysed by sterol-4alpha-carboxylate 3-dehydrogenase (decarboxylating): TREMEDRAFT_67694.
9. 3-Keto-4-methylzymosterol <=> 4alpha-Methylzymosterol. 3-Keto-4-methylzymosterol + NADPH + H+ <=> 4alpha-Methylzymosterol + NADP+ (R07495, EC 1.1.1.270). Catalysed by 3-keto steroid reductase: TREMEDRAFT_43600.
10. 4alpha-Methylzymosterol <=> 4alpha-Carboxy-5alpha-cholesta-8,24-dien-3beta-ol. 4alpha-Methylzymosterol + 6 Ferrocytochrome b5 + 3 Oxygen + 6 H+ <=> 4alpha-Carboxy-5alpha-cholesta-8,24-dien-3beta-ol + 6 Ferricytochrome b5 + 4 H2O (R12403, EC 1.14.18.9). Catalysed by methylsterol monooxygenase: TREMEDRAFT_41991.
11. 4alpha-Carboxy-5alpha-cholesta-8,24-dien-3beta-ol <=> Zymosterone. 4alpha-Carboxy-5alpha-cholesta-8,24-dien-3beta-ol + NADP+ <=> Zymosterone + NADPH + H+ + CO2 (R12404, EC 1.1.1.170). Catalysed by sterol-4alpha-carboxylate 3-dehydrogenase (decarboxylating): TREMEDRAFT_67694.
12. Zymosterone <=> Zymosterol. Zymosterone + NADPH + H+ <=> Zymosterol + NADP+ (R12405, EC 1.1.1.270). Catalysed by 3-keto steroid reductase: TREMEDRAFT_43600.
13. Zymosterol <=> Fecosterol. S-Adenosyl-L-methionine + Zymosterol <=> S-Adenosyl-L-homocysteine + Fecosterol (R04427, EC 2.1.1.41). Catalysed by sterol 24-C-methyltransferase: TREMEDRAFT_44172.
14. Fecosterol <=> Episterol (R07497). Catalysed by C-8 sterol isomerase: TREMEDRAFT_69573.
15. Episterol <=> 5-Dehydroepisterol. Episterol + 2 Ferrocytochrome b5 + Oxygen + 2 H+ <=> 5-Dehydroepisterol + 2 Ferricytochrome b5 + 2 H2O (R07491, EC 1.14.19.20). Catalysed by Delta7-sterol 5-desaturase: TREMEDRAFT_45020.
16. 5-Dehydroepisterol <=> Ergosta-5,7,22,24(28)-tetraen-3beta-ol. 5-Dehydroepisterol + NADPH + H+ + Oxygen <=> Ergosta-5,7,22,24(28)-tetraen-3beta-ol + NADP+ + 2 H2O (R07506, EC 1.14.19.41). Catalysed by sterol 22-desaturase: TREMEDRAFT_40696.
17. Ergosta-5,7,22,24(28)-tetraen-3beta-ol <=> Ergosterol. Ergosterol + NADP+ <=> Ergosta-5,7,22,24(28)-tetraen-3beta-ol + NADPH + H+ (R05641, EC 1.3.1.71). Catalysed by Delta24(24(1))-sterol reductase: TREMEDRAFT_45737.
18. Ergosterol <=> Vitamin D2. Ergosterol + hn <=> Vitamin D2 (R03677). Non-enzymatic.

## Reaction sequence 4
1. Acetyl-CoA + Oxaloacetate <=> Citrate. Citrate + CoA <=> Acetyl-CoA + H2O + Oxaloacetate (R00351, EC 2.3.3.1). Catalysed by citrate synthase: TREMEDRAFT_57897.
2. Citrate <=> Isocitrate. Citrate <=> cis-Aconitate + H2O (R01325, EC 4.2.1.3). Catalysed by aconitate hydratase: TREMEDRAFT_40787. Then: Isocitrate <=> cis-Aconitate + H2O (R01900, EC 4.2.1.3). Catalysed by aconitate hydratase: TREMEDRAFT_40787. Alternatively: Citrate <=> Isocitrate (R01324, EC 4.2.1.3). Catalysed by aconitate hydratase: TREMEDRAFT_40787.
3. Isocitrate <=> 2-Oxoglutarate. Isocitrate + NADP+ <=> Oxalosuccinate + NADPH + H+ (R01899, EC 1.1.1.42). Catalysed by isocitrate dehydrogenase: TREMEDRAFT_72515. Then: Oxalosuccinate <=> 2-Oxoglutarate + CO2 (R00268, EC 1.1.1.42). Catalysed by isocitrate dehydrogenase: TREMEDRAFT_72515. Alternatively: Isocitrate + NADP+ <=> 2-Oxoglutarate + CO2 + NADPH + H+ (R00267, EC 1.1.1.42). Catalysed by isocitrate dehydrogenase: TREMEDRAFT_72515. Alternatively: Isocitrate + NAD+ <=> 2-Oxoglutarate + CO2 + NADH + H+ (R00709, EC 1.1.1.41). Catalysed by isocitrate dehydrogenase (NAD+): TREMEDRAFT_26712, TREMEDRAFT_42572.
4. 2-Oxoglutarate + Enzyme N6-(lipoyl)lysine => [Dihydrolipoyllysine-residue succinyltransferase] S-succinyldihydrolipoyllysine. 2-Oxoglutarate + Thiamin diphosphate <=> 3-Carboxy-1-hydroxypropyl-ThPP + CO2 (R00621, EC 1.2.4.2). Catalysed by 2-oxoglutarate dehydrogenase E1 component: TREMEDRAFT_39155. Then: 3-Carboxy-1-hydroxypropyl-ThPP + Enzyme N6-(lipoyl)lysine <=> [Dihydrolipoyllysine-residue succinyltransferase] S-succinyldihydrolipoyllysine + Thiamin diphosphate (R03316, EC 1.2.4.2). Catalysed by 2-oxoglutarate dehydrogenase E1 component: TREMEDRAFT_39155. Alternatively: 2-Oxoglutarate + Enzyme N6-(lipoyl)lysine <=> [Dihydrolipoyllysine-residue succinyltransferase] S-succinyldihydrolipoyllysine + CO2 (R01700, EC 1.2.4.2). Catalysed by 2-oxoglutarate dehydrogenase E1 component: TREMEDRAFT_39155.
5. [Dihydrolipoyllysine-residue succinyltransferase] S-succinyldihydrolipoyllysine => Succinyl-CoA + Enzyme N6-(dihydrolipoyl)lysine. Succinyl-CoA + Enzyme N6-(dihydrolipoyl)lysine <=> CoA + [Dihydrolipoyllysine-residue succinyltransferase] S-succinyldihydrolipoyllysine (R02570, EC 2.3.1.61). Catalysed by 2-oxoglutarate dehydrogenase E2 component (dihydrolipoamide succinyltransferase): TREMEDRAFT_39108.
6. Enzyme N6-(dihydrolipoyl)lysine <=> Enzyme N6-(lipoyl)lysine. Enzyme N6-(dihydrolipoyl)lysine + NAD+ <=> Enzyme N6-(lipoyl)lysine + NADH + H+ (R07618, EC 1.8.1.4). Catalysed by dihydrolipoyl dehydrogenase: TREMEDRAFT_39666.
7. Succinyl-CoA <=> Succinate. GTP + Succinate + CoA <=> GDP + Orthophosphate + Succinyl-CoA (R00432, EC 6.2.1.4). Catalysed by succinyl-CoA synthetase alpha subunit: TREMEDRAFT_32236; succinyl-CoA synthetase beta subunit: TREMEDRAFT_43527. Alternatively: ITP + Succinate + CoA <=> IDP + Orthophosphate + Succinyl-CoA (R00727, EC 6.2.1.4). Catalysed by succinyl-CoA synthetase alpha subunit: TREMEDRAFT_32236; succinyl-CoA synthetase beta subunit: TREMEDRAFT_43527.
8. Succinate <=> Fumarate. Quinone + Succinate <=> Hydroquinone + Fumarate (R02164, EC 1.3.5.1). Catalysed by succinate dehydrogenase (ubiquinone) flavoprotein subunit: TREMEDRAFT_38067; succinate dehydrogenase (ubiquinone) iron-sulfur subunit: TREMEDRAFT_42851; succinate dehydrogenase (ubiquinone) cytochrome b560 subunit: TREMEDRAFT_43131; succinate dehydrogenase (ubiquinone) membrane anchor subunit: TREMEDRAFT_43822.
9. Fumarate <=> (S)-Malate. (S)-Malate <=> Fumarate + H2O (R01082, EC 4.2.1.2). Catalysed by fumarate hydratase, class II: TREMEDRAFT_44268.
10. (S)-Malate <=> Oxaloacetate. (S)-Malate + NAD+ <=> Oxaloacetate + NADH + H+ (R00342, EC 1.1.1.37). Catalysed by malate dehydrogenase: TREMEDRAFT_42859, TREMEDRAFT_73330.

## Reaction sequence 5
1. beta-D-Glucose 6-phosphate <=> D-Glucono-1,5-lactone 6-phosphate. beta-D-Glucose 6-phosphate + NADP+ <=> D-Glucono-1,5-lactone 6-phosphate + NADPH + H+ (R02736, EC 1.1.1.363, 1.1.1.49). Catalysed by glucose-6-phosphate 1-dehydrogenase: TREMEDRAFT_44656. Alternatively: beta-D-Glucose 6-phosphate + NAD+ <=> D-Glucono-1,5-lactone 6-phosphate + NADH + H+ (R10907, EC 1.1.1.363). Catalysed by glucose-6-phosphate 1-dehydrogenase: TREMEDRAFT_44656.
2. D-Glucono-1,5-lactone 6-phosphate <=> 6-Phospho-D-gluconate. D-Glucono-1,5-lactone 6-phosphate + H2O <=> 6-Phospho-D-gluconate (R02035, EC 3.1.1.31). Catalysed by 6-phosphogluconolactonase: TREMEDRAFT_37363, TREMEDRAFT_40439.
3. 6-Phospho-D-gluconate <=> D-Ribulose 5-phosphate. 6-Phospho-D-gluconate + NADP+ <=> D-Ribulose 5-phosphate + CO2 + NADPH + H+ (R01528, EC 1.1.1.44). Catalysed by 6-phosphogluconate dehydrogenase: TREMEDRAFT_40135, TREMEDRAFT_66926. Alternatively: 6-Phospho-D-gluconate + NAD+ <=> D-Ribulose 5-phosphate + CO2 + NADH + H+ (R10221, EC 1.1.1.343). Catalysed by 6-phosphogluconate dehydrogenase: TREMEDRAFT_40135, TREMEDRAFT_66926.
4. D-Ribulose 5-phosphate <=> D-Xylulose 5-phosphate (R01529, EC 5.1.3.1). Catalysed by ribulose-phosphate 3-epimerase: TREMEDRAFT_71425.
5. From the product of step 3: D-Ribulose 5-phosphate <=> D-Ribose 5-phosphate. D-Ribose 5-phosphate <=> D-Ribulose 5-phosphate (R01056, EC 5.3.1.6). Catalysed by ribose 5-phosphate isomerase A: TREMEDRAFT_71865; ribose 5-phosphate isomerase B: TREMEDRAFT_35204.
6. D-Ribose 5-phosphate + D-Xylulose 5-phosphate <=> Sedoheptulose 7-phosphate + D-Glyceraldehyde 3-phosphate. Sedoheptulose 7-phosphate + D-Glyceraldehyde 3-phosphate <=> D-Ribose 5-phosphate + D-Xylulose 5-phosphate (R01641, EC 2.2.1.1). Catalysed by transketolase: TREMEDRAFT_57994.
7. Sedoheptulose 7-phosphate + D-Glyceraldehyde 3-phosphate <=> D-Erythrose 4-phosphate + D-Fructose 6-phosphate (R08575, EC 2.2.1.2). Catalysed by transaldolase: TREMEDRAFT_32879, TREMEDRAFT_33000, TREMEDRAFT_40019.
8. D-Erythrose 4-phosphate + D-Xylulose 5-phosphate <=> D-Fructose 6-phosphate + D-Glyceraldehyde 3-phosphate. D-Fructose 6-phosphate + D-Glyceraldehyde 3-phosphate <=> D-Erythrose 4-phosphate + D-Xylulose 5-phosphate (R01067, EC 2.2.1.1). Catalysed by transketolase: TREMEDRAFT_57994.
9. D-Fructose 6-phosphate <=> alpha-D-Glucose 6-phosphate. alpha-D-Glucose 6-phosphate <=> D-Fructose 6-phosphate (R13199, EC 5.3.1.9). Catalysed by glucose-6-phosphate isomerase: TREMEDRAFT_40952.
10. alpha-D-Glucose 6-phosphate <=> beta-D-Glucose 6-phosphate (R02739, EC 5.1.3.15, 5.3.1.9). Catalysed by glucose-6-phosphate 1-epimerase: TREMEDRAFT_69533; glucose-6-phosphate isomerase: TREMEDRAFT_40952.

## Reaction sequence 6
1. Pyruvate <=> (S)-2-Acetolactate. (S)-2-Acetolactate + CO2 <=> 2 Pyruvate (R00226, EC 2.2.1.6). Catalysed by acetolactate synthase I/II/III large subunit: TREMEDRAFT_38349; acetolactate synthase I/III small subunit: TREMEDRAFT_57495.
2. (S)-2-Acetolactate <=> 3-Hydroxy-3-methyl-2-oxobutanoic acid (R05071, EC 1.1.1.86). Catalysed by ketol-acid reductoisomerase: TREMEDRAFT_41284.
3. 3-Hydroxy-3-methyl-2-oxobutanoic acid => (R)-2,3-Dihydroxy-3-methylbutanoate. (R)-2,3-Dihydroxy-3-methylbutanoate + NADP+ <=> 3-Hydroxy-3-methyl-2-oxobutanoic acid + NADPH + H+ (R04440, EC 1.1.1.86). Catalysed by ketol-acid reductoisomerase: TREMEDRAFT_41284.
* Alternative to steps 2-3: (S)-2-Acetolactate => (R)-2,3-Dihydroxy-3-methylbutanoate. (R)-2,3-Dihydroxy-3-methylbutanoate + NADP+ <=> (S)-2-Acetolactate + NADPH + H+ (R04439, EC 1.1.1.86). Catalysed by ketol-acid reductoisomerase: TREMEDRAFT_41284.
4. (R)-2,3-Dihydroxy-3-methylbutanoate <=> 3-Methyl-2-oxobutanoic acid. (R)-2,3-Dihydroxy-3-methylbutanoate <=> 3-Methyl-2-oxobutanoic acid + H2O (R04441, EC 4.2.1.9). Catalysed by dihydroxy-acid dehydratase: TREMEDRAFT_39446.
5. 3-Methyl-2-oxobutanoic acid <=> L-Valine. L-Valine + 2-Oxoglutarate <=> 3-Methyl-2-oxobutanoic acid + L-Glutamate (R01214, EC 2.6.1.42). Catalysed by branched-chain amino acid aminotransferase: TREMEDRAFT_26799, TREMEDRAFT_33395.
6. New starting compound: 2-Oxobutanoate <=> (S)-2-Aceto-2-hydroxybutanoate. Pyruvate + 2-Oxobutanoate <=> (S)-2-Aceto-2-hydroxybutanoate + CO2 (R08648, EC 2.2.1.6). Catalysed by acetolactate synthase I/II/III large subunit: TREMEDRAFT_38349; acetolactate synthase I/III small subunit: TREMEDRAFT_57495.
7. (S)-2-Aceto-2-hydroxybutanoate <=> (R)-3-Hydroxy-3-methyl-2-oxopentanoate (R05069, EC 1.1.1.86). Catalysed by ketol-acid reductoisomerase: TREMEDRAFT_41284.
8. (R)-3-Hydroxy-3-methyl-2-oxopentanoate => (R)-2,3-Dihydroxy-3-methylpentanoate. (R)-2,3-Dihydroxy-3-methylpentanoate + NADP+ <=> (R)-3-Hydroxy-3-methyl-2-oxopentanoate + NADPH + H+ (R05068, EC 1.1.1.86). Catalysed by ketol-acid reductoisomerase: TREMEDRAFT_41284.
9. (R)-2,3-Dihydroxy-3-methylpentanoate <=> (S)-3-Methyl-2-oxopentanoic acid. (R)-2,3-Dihydroxy-3-methylpentanoate <=> (S)-3-Methyl-2-oxopentanoic acid + H2O (R05070, EC 4.2.1.9). Catalysed by dihydroxy-acid dehydratase: TREMEDRAFT_39446.
10. (S)-3-Methyl-2-oxopentanoic acid <=> L-Isoleucine. L-Isoleucine + 2-Oxoglutarate <=> (S)-3-Methyl-2-oxopentanoic acid + L-Glutamate (R02199, EC 2.6.1.42). Catalysed by branched-chain amino acid aminotransferase: TREMEDRAFT_26799, TREMEDRAFT_33395.

## Reaction sequence 7
1. 5-Phospho-alpha-D-ribose 1-diphosphate <=> 1-(5-Phospho-D-ribosyl)-ATP. 1-(5-Phospho-D-ribosyl)-ATP + Diphosphate <=> ATP + 5-Phospho-alpha-D-ribose 1-diphosphate (R01071, EC 2.4.2.17). Catalysed by ATP phosphoribosyltransferase: TREMEDRAFT_44571.
2. 1-(5-Phospho-D-ribosyl)-ATP <=> Phosphoribosyl-AMP. 1-(5-Phospho-D-ribosyl)-ATP + H2O <=> Phosphoribosyl-AMP + Diphosphate (R04035, EC 3.6.1.31). Catalysed by phosphoribosyl-ATP pyrophosphohydrolase / phosphoribosyl-AMP cyclohydrolase / histidinol dehydrogenase: TREMEDRAFT_40724.
3. Phosphoribosyl-AMP <=> 5-(5-Phospho-D-ribosylaminoformimino)-1-(5-phosphoribosyl)-imidazole-4-carboxamide. Phosphoribosyl-AMP + H2O <=> 5-(5-Phospho-D-ribosylaminoformimino)-1-(5-phosphoribosyl)-imidazole-4-carboxamide (R04037, EC 3.5.4.19). Catalysed by phosphoribosyl-ATP pyrophosphohydrolase / phosphoribosyl-AMP cyclohydrolase / histidinol dehydrogenase: TREMEDRAFT_40724.
4. 5-(5-Phospho-D-ribosylaminoformimino)-1-(5-phosphoribosyl)-imidazole-4-carboxamide <=> N-(5'-Phospho-D-1'-ribulosylformimino)-5-amino-1-(5''-phospho-D-ribosyl)-4-imidazolecarboxamide (R04640, EC 5.3.1.16). Catalysed by phosphoribosylformimino-5-aminoimidazole carboxamide ribotide isomerase: TREMEDRAFT_68760.
5. N-(5'-Phospho-D-1'-ribulosylformimino)-5-amino-1-(5''-phospho-D-ribosyl)-4-imidazolecarboxamide <=> D-erythro-1-(Imidazol-4-yl)glycerol 3-phosphate. N-(5'-Phospho-D-1'-ribulosylformimino)-5-amino-1-(5''-phospho-D-ribosyl)-4-imidazolecarboxamide + L-Glutamine <=> D-erythro-1-(Imidazol-4-yl)glycerol 3-phosphate + 1-(5'-Phosphoribosyl)-5-amino-4-imidazolecarboxamide + L-Glutamate (R04558, EC 4.3.2.10). Catalysed by imidazole glycerol-phosphate synthase: TREMEDRAFT_73645.

The pathway described above: Metabolic pathways - Tremella mesenterica
KEGG pathway tms01100
Class: Pathway map
